# Lysine biosynthesis - Riemerella anatipestifer RA-CH-1
KEGG pathway rag00300
Organism: Riemerella anatipestifer RA-CH-1 (Prokaryotes > Bacteria > Bacteroidota > Riemerella)
Genes are placed on KEGG's reference pathway by orthology. The organism may not use every step.
Class: Metabolism > Amino acid metabolism

Lysine biosynthesis, succinyl-DAP pathway, aspartate => lysine (module M00016, partly present):
Step 1: L-Aspartate => 4-Phospho-L-aspartate. ATP + L-Aspartate <=> ADP + 4-Phospho-L-aspartate (R00480, EC 2.7.2.4). Catalysed by aspartate kinase: B739_1317; bifunctional aspartokinase / homoserine dehydrogenase 1: B739_0295.
Step 2: 4-Phospho-L-aspartate => L-Aspartate 4-semialdehyde. L-Aspartate 4-semialdehyde + Orthophosphate + NADP+ <=> 4-Phospho-L-aspartate + NADPH + H+ (R02291, EC 1.2.1.11). Catalysed by aspartate-semialdehyde dehydrogenase: B739_0816.
Step 3: L-Aspartate 4-semialdehyde => (2S,4S)-4-Hydroxy-2,3,4,5-tetrahydrodipicolinate. L-Aspartate 4-semialdehyde + Pyruvate <=> (2S,4S)-4-Hydroxy-2,3,4,5-tetrahydrodipicolinate + H2O (R10147, EC 4.3.3.7). Catalysed by 4-hydroxy-tetrahydrodipicolinate synthase: B739_2094.
Step 4: (2S,4S)-4-Hydroxy-2,3,4,5-tetrahydrodipicolinate => 2,3,4,5-Tetrahydrodipicolinate. 2,3,4,5-Tetrahydrodipicolinate + NAD+ + H2O <=> (2S,4S)-4-Hydroxy-2,3,4,5-tetrahydrodipicolinate + NADH + H+ (R04198, EC 1.17.1.8). Catalysed by 4-hydroxy-tetrahydrodipicolinate reductase: B739_1952. Alternatively: 2,3,4,5-Tetrahydrodipicolinate + NADP+ + H2O <=> (2S,4S)-4-Hydroxy-2,3,4,5-tetrahydrodipicolinate + NADPH + H+ (R04199, EC 1.17.1.8). Catalysed by 4-hydroxy-tetrahydrodipicolinate reductase: B739_1952.
Step 5: 2,3,4,5-Tetrahydrodipicolinate => N-Succinyl-2-L-amino-6-oxoheptanedioate. Succinyl-CoA + 2,3,4,5-Tetrahydrodipicolinate + H2O <=> CoA + N-Succinyl-2-L-amino-6-oxoheptanedioate (R04365, EC 2.3.1.117). Catalysed by 2,3,4,5-tetrahydropyridine-2,6-dicarboxylate N-succinyltransferase: B739_1934.
Step 6: N-Succinyl-2-L-amino-6-oxoheptanedioate <=> N-Succinyl-LL-2,6-diaminoheptanedioate. N-Succinyl-LL-2,6-diaminoheptanedioate + 2-Oxoglutarate <=> N-Succinyl-2-L-amino-6-oxoheptanedioate + L-Glutamate (R04475, EC 2.6.1.17). Catalysed by acetylornithine/N-succinyldiaminopimelate aminotransferase: B739_0250.
Step 7: N-Succinyl-LL-2,6-diaminoheptanedioate => LL-2,6-Diaminoheptanedioate. Reaction R02734. No gene is listed for this step.
Step 8: LL-2,6-Diaminoheptanedioate <=> meso-2,6-Diaminoheptanedioate (R02735, EC 5.1.1.7). Catalysed by diaminopimelate epimerase: B739_1590.
Step 9: meso-2,6-Diaminoheptanedioate => L-Lysine. meso-2,6-Diaminoheptanedioate <=> L-Lysine + CO2 (R00451, EC 4.1.1.20). Catalysed by diaminopimelate decarboxylase: B739_0867.

Further reactions:
  meso-2,6-Diaminoheptanedioate => UDP-N-acetylmuramoyl-L-alanyl-gamma-D-glutamyl-meso-2,6-diaminopimelate. ATP + UDP-N-acetylmuramoyl-L-alanyl-D-glutamate + meso-2,6-Diaminoheptanedioate <=> ADP + Orthophosphate + UDP-N-acetylmuramoyl-L-alanyl-gamma-D-glutamyl-meso-2,6-diaminopimelate (R02788, EC 6.3.2.13). Catalysed by UDP-N-acetylmuramoyl-L-alanyl-D-glutamate--2,6-diaminopimelate ligase: B739_0846.
  UDP-N-acetylmuramoyl-L-alanyl-gamma-D-glutamyl-meso-2,6-diaminopimelate => UDP-N-acetylmuramoyl-L-alanyl-D-glutamyl-6-carboxy-L-lysyl-D-alanyl-D-alanine. ATP + UDP-N-acetylmuramoyl-L-alanyl-gamma-D-glutamyl-meso-2,6-diaminopimelate + D-Alanyl-D-alanine <=> ADP + Orthophosphate + UDP-N-acetylmuramoyl-L-alanyl-D-glutamyl-6-carboxy-L-lysyl-D-alanyl-D-alanine (R04617, EC 6.3.2.10). Catalysed by Alr-MurF fusion protein: B739_0721; UDP-N-acetylmuramoyl-tripeptide--D-alanyl-D-alanine ligase: B739_2034.
  L-Homoserine <=> L-Aspartate 4-semialdehyde. L-Homoserine + NAD+ <=> L-Aspartate 4-semialdehyde + NADH + H+ (R01773, EC 1.1.1.3). Catalysed by bifunctional aspartokinase / homoserine dehydrogenase 1: B739_0295.
  L-Homoserine <=> L-Aspartate 4-semialdehyde. L-Homoserine + NADP+ <=> L-Aspartate 4-semialdehyde + NADPH + H+ (R01775, EC 1.1.1.3). Catalysed by bifunctional aspartokinase / homoserine dehydrogenase 1: B739_0295.
